SRR9206021.asm1 (Gibbons-Lab/2021_microbiome_course_data): Methylglyoxal Metabolism
Organism: an organism or community that the file does not name
6 reactions and 11 genes.
The model file names no subsystems; reactions are grouped by the subsystem or pathway that their identifiers have in BiGG, VMH, KEGG or MetaCyc, so a group may be only a fragment of its pathway.

- Dihydroxyacetone phosphate => Methylglyoxal + Phosphate in the cytosol. Methylglyoxal synthase (EC 4.2.3.3), encoded by k141_73_47 (can also be spontaneous). Rhea 17937, 17938; KEGG R01016; MetaNetX MNXR101551.
- H+ + Methylglyoxal + NADPH => Acetol cytosol + NADP+ in the cytosol. Aldose reductase (methylglyoxal) (EC 1.1.1.-), encoded by k141_101_12 or k141_103_72 or k141_110_10 or k141_116_2 or k141_159_26 or k141_162_308 or k141_17_20. Rhea 27986, 27987; KEGG R02528; MetaNetX MNXR95788.
- H+ + Methylglyoxal + NADH => D-Lactaldehyde + NAD+ in the cytosol. D-Lactaldehyde:NAD+ 1-oxidoreductase (EC 1.1.1.78, 1.1.1.79), encoded by k141_159_26. Rhea 24528, 24529; KEGG R02527; MetaNetX MNXR101008.
- H+ + D-Lactaldehyde + NADH <=> (R)-Propane-1,2-diol + NAD+ in the cytosol. Lacaldehyde reductase (R-propane-1,2-diol forming) (EC 1.1.1.77), encoded by k141_127_206 or k141_159_26. Rhea 23872, 23873; KEGG R03080; MetaNetX MNXR95713.
- Reduced glutathione + Methylglyoxal => (R)-S-Lactoylglutathione in the cytosol. Lactoylglutathione lyase (EC 4.4.1.5), encoded by k141_101_192. Rhea 19069, 19070; KEGG R02530; MetaNetX MNXR100355.
- H2O + (R)-S-Lactoylglutathione => Reduced glutathione + H+ + D-Lactate in the cytosol. Hydroxyacylglutathione hydrolase (EC 3.1.2.6), encoded by k141_162_148. Rhea 25245, 25246; KEGG R01736; MetaNetX MNXR100353.